One subsystem of Lactobacillus helveticus strain Lh 12 (Tjmoutinho/Lactobacillus), a genome-scale metabolic model of Lactobacillus helveticus: 11 reactions and 13 genes.
The model file names no subsystems; reactions are grouped by the subsystem or pathway that their identifiers have in BiGG, VMH, KEGG or MetaCyc, so a group may be only a fragment of its pathway.

reaction | equation | compartment | EC | gene rule | PMID
acetyl-CoA:L-serine O-acetyltransferase | Acetyl-CoA + L-Serine => CoA + O-Acetyl-L-serine | cytosol | 2.3.1.30 | 1587__SBML_DOT!SBML_DOT__peg_._477 | -
O3-acetyl-L-serine:hydrogen-sulfide 2-amino-2-carboxyethyltransferase | H2S + O-Acetyl-L-serine => Acetate + L-Cysteine | cytosol | 2.5.1.47, 2.5.1.65 | 1587__SBML_DOT!SBML_DOT__peg_._799 | -
L-Cysteine hydrogen-sulfide-lyase (deaminating; pyruvate-forming) | H2O + L-Cysteine => NH3 + Pyruvate + H+ + H2S | cytosol | 4.1.99.1, 4.4.1.1, 4.4.1.28 | 1587__SBML_DOT!SBML_DOT__peg_._476 | -
Methylthioadenosine methylthioribohydrolase | H2O + 5-Methylthioadenosine <=> Adenine + 5-Methylthio-D-ribose | cytosol | 3.2.2.16, 3.2.2.9 | 1587__SBML_DOT!SBML_DOT__peg_._2451 and 1587__SBML_DOT!SBML_DOT__peg_._2451 | -
S-Adenosyl-L-homocysteine homocysteinylribohydrolase | H2O + S-Adenosyl-homocysteine <=> Adenine + S-Ribosylhomocysteine | cytosol | 3.2.2.9 | 1587__SBML_DOT!SBML_DOT__peg_._2451 and 1587__SBML_DOT!SBML_DOT__peg_._2451 | -
5-Methyltetrahydropteroyltri-L-glutamate:L-homocysteine S-methyltransferase | Homocysteine + 5-Methyltetrahydropteroyltri-L-glutamate <=> L-Methionine + Tetrahydropteroyltri-L-glutamate | cytosol | 2.1.1.14 | 1587__SBML_DOT!SBML_DOT__peg_._59 | -
ATP:L-methionine S-adenosyltransferase | H2O + ATP + L-Methionine => Phosphate + PPi + S-Adenosyl-L-methionine + H+ | cytosol | 2.5.1.6 | 1587__SBML_DOT!SBML_DOT__peg_._2545 | -
S-Adenosyl-L-methionine:L-homocysteine S-methyltransferase | S-Adenosyl-L-methionine + Homocysteine => S-Adenosyl-homocysteine + L-Methionine + H+ | cytosol | 2.1.1.10 | 1587__SBML_DOT!SBML_DOT__peg_._841 or 1587__SBML_DOT!SBML_DOT__peg_._843 | -
2-keto-4-methylthiobutyrate transamination | L-Glutamate + 4-methylthio 2-oxobutyrate <=> 2-Oxoglutarate + L-Methionine | cytosol | 2.6.1.5, 2.6.1.57 | 1587__SBML_DOT!SBML_DOT__peg_._157 | -
3-Mercaptolactate:NAD+ oxidoreductase | NAD + 3-Mercaptolactate <=> NADH + H+ + Mercaptopyruvate | cytosol | 1.1.1.27 | 1587__SBML_DOT!SBML_DOT__peg_._1005 or 1587__SBML_DOT!SBML_DOT__peg_._2369 or 1587__SBML_DOT!SBML_DOT__peg_._723 | -
Succinyl-CoA:L-homoserine O-succinyltransferase | Succinyl-CoA + L-Homoserine => CoA + O-Succinyl-L-homoserine | cytosol | 2.3.1.46 | 1587__SBML_DOT!SBML_DOT__peg_._800 | -

Genes: 1587__SBML_DOT!SBML_DOT__peg_._477, 1587__SBML_DOT!SBML_DOT__peg_._2451, 1587__SBML_DOT!SBML_DOT__peg_._841, 1587__SBML_DOT!SBML_DOT__peg_._843, 1587__SBML_DOT!SBML_DOT__peg_._799, 1587__SBML_DOT!SBML_DOT__peg_._59, 1587__SBML_DOT!SBML_DOT__peg_._476, 1587__SBML_DOT!SBML_DOT__peg_._2545, 1587__SBML_DOT!SBML_DOT__peg_._1005, 1587__SBML_DOT!SBML_DOT__peg_._2369, 1587__SBML_DOT!SBML_DOT__peg_._723, 1587__SBML_DOT!SBML_DOT__peg_._157, 1587__SBML_DOT!SBML_DOT__peg_._800

Subsystem: Cysteine and methionine metabolism